Cyanoamino acid metabolism in Sphingomonas phyllosphaerae
Subsystem of Sphingomonas_phyllosphaerae_5_2_SEED_model (roschlec/phdproject), a genome-scale metabolic model of Sphingomonas phyllosphaerae. It holds 3 reactions and 3 genes.
The model file names no subsystems; reactions are grouped by the subsystem or pathway that their identifiers have in BiGG, VMH, KEGG or MetaCyc, so a group may be only a fragment of its pathway.

1. (5-Glutamyl)-peptide:amino-acid 5-glutamyltransferase (rxn02791_c0), EC 2.3.2.2
   L-Glutamate + L-3-Cyanoalanine ⇌ H2O + gamma-Glutamyl-beta-cyanoalanine  (cytosol_0)
   Genes: fig|6666666.260994.peg.3288

2. formamide hydro lyase cyanide forming (rxn01023_c0), EC 2.7.1.59, 4.2.1.66, 5.1.3.8
   Formamide ⇌ H2O + HCN  (cytosol_0)
   Genes: fig|6666666.260994.peg.2149

3. (Z)-phenylacetaldehyde-oxime hydro-lyase (rxn07454_c0), EC 4.99.1.7
   (Z)-Phenylacetaldehyde oxime ⇌ H2O + Benzyl cyanide  (cytosol_0)
   Genes: fig|6666666.260994.peg.3198